One subsystem of SRR9205694.asm1 (Gibbons-Lab/2021_microbiome_course_data), a genome-scale metabolic model of an organism or community that the file does not name: 6 reactions and 4 genes.
The model file names no subsystems; reactions are grouped by the subsystem or pathway that their identifiers have in BiGG, VMH, KEGG or MetaCyc, so a group may be only a fragment of its pathway.

- Sn-Glycero-3-phosphocholine + H2O -> Choline + Glycerol 3-phosphate + H+ in the extracellular space. Glycerophosphodiester phosphodiesterase (Glycerophosphocholine), encoded by k141_19_168 or k141_44_16.
- Glycerophosphoglycerol + H2O -> Glycerol 3-phosphate + Glycerol + H+ in the extracellular space. Glycerophosphodiester phosphodiesterase (Glycerophosphoethanolamine), encoded by k141_19_168 or k141_44_16.
- Glycerophosphoserine + H2O -> Glycerol 3-phosphate + H+ + L-Serine in the extracellular space. Glycerophosphodiester phosphodiesterase (Glycerophosphoserine), encoded by k141_19_168 or k141_44_16.
- Glycerophosphoglycerol [extracellular space] + H2O [cytosol] -> Glycerol 3-phosphate [cytosol] + Glycerol [cytosol] + H+ [cytosol]. Glycerophosphodiester phosphodiesterase (Glycerophosphoglycerol), encoded by k141_19_168 or k141_44_16.
- ATP + Glycerol -> ADP + Glycerol 3-phosphate + H+ in the cytosol. Glycerol kinase (reversible), encoded by k141_44_76.
- H2O + NAD+ <-> AMP + NMN + 2 H+ in the cytosol. NAD diphosphatase, peroxisomal, encoded by k141_50_160.

Subsystem: Lipid Metabolism